EMBL GEMs Rubrobacter aplysinae RV113: Vitamins and Cofactor Biosynthesis
Organism: Rubrobacter aplysinae RV113
7 reactions and 6 genes.
The model file names no subsystems; reactions are grouped by the subsystem or pathway that their identifiers have in BiGG, VMH, KEGG or MetaCyc, so a group may be only a fragment of its pathway.

reaction | equation | compartment | EC | gene rule | PMID
Acyl Carrier Protein Synthase | CoA + H2O => 2 H+ + Pantetheine 4'-phosphate + Adenosine 3',5'-bisphosphate | cytosol | 3.6.1.- | WP_084709489.1 | -
Hydroxymethylpyrimidine kinase (CTP) | 4-Amino-5-hydroxymethyl-2-methylpyrimidine + CTP => 4-Amino-2-methyl-5-phosphomethylpyrimidine + CDP + H+ | cytosol | - | WP_047864041.1 | -
Hydroxymethylpyrimidine kinase (UTP) | 4-Amino-5-hydroxymethyl-2-methylpyrimidine + UTP => 4-Amino-2-methyl-5-phosphomethylpyrimidine + H+ + UDP | cytosol | - | WP_047864041.1 | -
Hydroxymethylpyrimidine kinase (GTP) | 4-Amino-5-hydroxymethyl-2-methylpyrimidine + GTP => 4-Amino-2-methyl-5-phosphomethylpyrimidine + GDP + H+ | cytosol | - | WP_047864041.1 | -
2C-methyl-D-erythritol 2,4 cyclodiphosphate dehydratase | 2-C-methyl-D-erythritol 2,4-cyclodiphosphate + H+ + Ferredoxin (reduced form 4:2) => 1-hydroxy-2-methyl-2-(E)-butenyl 4-diphosphate + H2O + Ferredoxin (oxidized form 4:2) | cytosol | - | WP_047865821.1 | -
5,10-methylenetetrahydrofolate reductase (FADH2) | FADH2 + H+ + 5,10-Methylenetetrahydrofolate => 5-Methyltetrahydrofolate + FAD | cytosol | 1.7.99.5 | WP_053057679.1 | -
Phosphopantothenate-cysteine ligase | D-4'-Phosphopantothenate + CTP + L-Cysteine => N-((R)-4-Phosphopantothenoyl)-L-cysteine + CDP + H+ + Phosphate | cytosol | 6.3.2.5 | WP_047866117.1 or WP_047866314.1 | -